Degradation of aromatic compounds - Cronobacter condimenti
KEGG pathway ccon01220
Organism: Cronobacter condimenti (Prokaryotes > Bacteria > Enterobacteria > Cronobacter)
Projected from a reference pathway through KEGG orthologs, so not all of it need apply to this organism.
Class: Pathway map

Microorganisms are known to be capable of degrading diverse chemical substances including man-made chemicals in the environment that are mostly aromatic compounds. This diagram illustrates combination patterns of reaction modules for biodegradation of aromatic compounds, consisting of three main types of ring dihydroxylation modules, followed by meta- or ortho-cleavage modules, together with an optional preprocessing module for converting methyl group to carboxyl group on the aromatic ring.

Reactions
2-Hydroxymuconate <=> gamma-Oxalocrotonate (R03966, EC 5.3.2.6). Catalysed by 4-oxalocrotonate tautomerase: AFK62_09485.
Acetaldehyde => Acetyl-CoA. Acetaldehyde + CoA + NAD+ <=> Acetyl-CoA + NADH + H+ (R00228, EC 1.2.1.10). Catalysed by acetaldehyde dehydrogenase / alcohol dehydrogenase: AFK62_10755.
2-Hydroxy-5-methyl-cis,cis-muconate <=> 2-Oxo-5-methyl-cis-muconate (R05389, EC 5.3.2.6). Catalysed by 4-oxalocrotonate tautomerase: AFK62_09485.
2-Carboxy-2,5-dihydro-5-oxofuran-2-acetate => 2-Oxo-2,3-dihydrofuran-5-acetate. 2-Carboxy-2,5-dihydro-5-oxofuran-2-acetate <=> 2-Oxo-2,3-dihydrofuran-5-acetate + CO2 (R03470, EC 4.1.1.44). Catalysed by 4-carboxymuconolactone decarboxylase: AFK62_14865.
Phenol => 4-Hydroxybenzoate. 4-Hydroxybenzoate <=> Phenol + CO2 (R01238, EC 4.1.1.61). Catalysed by vanillate/4-hydroxybenzoate decarboxylase subunit C: AFK62_15605; flavin prenyltransferase: AFK62_13555, AFK62_15610; vanillate/4-hydroxybenzoate decarboxylase subunit D: AFK62_15600.
1-Hydroxymethylnaphthalene => 1-Naphthaldehyde. 1-Hydroxymethylnaphthalene + NAD+ <=> 1-Naphthaldehyde + NADH + H+ (R06917, EC 1.1.1.1). Catalysed by S-(hydroxymethyl)glutathione dehydrogenase / alcohol dehydrogenase: AFK62_10125; acetaldehyde dehydrogenase / alcohol dehydrogenase: AFK62_10755; alcohol dehydrogenase, propanol-preferring: AFK62_10260; alcohol dehydrogenase: AFK62_00820, AFK62_00900.
(2-Naphthyl)methanol => 2-Naphthaldehyde. (2-Naphthyl)methanol + NAD+ <=> 2-Naphthaldehyde + NADH + H+ (R06927, EC 1.1.1.1). Catalysed by S-(hydroxymethyl)glutathione dehydrogenase / alcohol dehydrogenase: AFK62_10125; acetaldehyde dehydrogenase / alcohol dehydrogenase: AFK62_10755; alcohol dehydrogenase, propanol-preferring: AFK62_10260; alcohol dehydrogenase: AFK62_00820, AFK62_00900.
